Diaphorobacter-nitroreducens (paromita98/RECONSTRUCTION-OF-GENOME-SCALE-METABOLIC-MODEL): L-proline biosynthesis I
Organism: Diaphorobacter nitroreducens
9 reactions and 3 genes.

reaction | equation | compartment | EC | gene rule | PMID
ATP:L-glutamate 5-phosphotransferase | ATP + L-Glutamate ⇌ ADP + L-Glutamyl 5-phosphate | cytosol | 2.7.2.11 | NZ_CP016278_1_2371901_2370780 | -
L-glutamate-5-semialdehyde:NADP+ 5-oxidoreductase (phosphorylating) | H+ + NADPH + L-Glutamyl 5-phosphate → Phosphate + NADP + L-Glutamate5-semialdehyde | cytosol | 1.2.1.41 | NZ_CP016278_1_3542971_3544248 | -
L-glutamate 5-semialdehyde dehydratase (spontaneous) | L-Glutamate5-semialdehyde → H2O + H+ + 1-Pyrroline-5-carboxylate | cytosol | - | - | -
L-Proline:NAD+ 5-oxidoreductase | 2 H+ + NADH + 1-Pyrroline-5-carboxylate → NAD + L-Proline | cytosol | 1.5.1.2 | - | -
proline oxidase | L-Proline + Ubiquinone-8 → H+ + 1-Pyrroline-5-carboxylate + Ubiquinol-8 | cytosol | 1.5.5.2 | NZ_CP016278_1_1509494_1513123 | -
L-Proline:NADP+ 5-oxidoreductase | 2 H+ + NADPH + 1-Pyrroline-5-carboxylate → NADP + L-Proline | cytosol | 1.5.1.2 | - | -
trans-4-Hydroxy-L-proline:NAD+ 5-oxidoreductase | NAD + trans-4-Hydroxy-L-proline → 2 H+ + NADH + 3-Hydroxy-L-1-pyrroline-5-carboxylate | cytosol | 1.5.1.2 | - | -
trans-4-Hydroxy-L-proline:NADP+ 5-oxidoreductase | NADP + trans-4-Hydroxy-L-proline → 2 H+ + NADPH + 3-Hydroxy-L-1-pyrroline-5-carboxylate | cytosol | 1.5.1.2 | - | -
(S)-4-Amino-5-oxopentanoate:NADP+ 5-oxidoreductase | NADPH + L-Glutamyl 1-phosphate → Phosphate + NADP + L-Glutamate1-semialdehyde | cytosol | 1.2.1.41 | NZ_CP016278_1_3542971_3544248 | -

Genes: NZ_CP016278_1_2371901_2370780, NZ_CP016278_1_3542971_3544248, NZ_CP016278_1_1509494_1513123